One subsystem of m9-EX_fer_e:2.91Context_Model (extrevaro/e-merlin), a genome-scale metabolic model of Pseudomonas putida KT2440: 33 reactions and 58 genes.
The model file names no subsystems; reactions are grouped by the subsystem or pathway that their identifiers have in BiGG, VMH, KEGG or MetaCyc, so a group may be only a fragment of its pathway.

1. Carnosine transport via ABC system  periplasm
   ATP C10H12N5O13P3 [cytosol] + L-Carnosine [periplasm] + H2O [cytosol] -> ADP C10H12N5O10P2 [cytosol] + L-Carnosine [cytosol] + H+ [cytosol] + Phosphate [cytosol]
   Genes: (PP_0878 and PP_0879 and PP_0880 and PP_0881 and PP_0882) or (PP_0878 and PP_0879 and PP_0880 and PP_0881 and PP_0884) or (PP_0878 and PP_0879 and PP_0880 and PP_0881 and PP_0885)

2. Choline sulfate ABC transporter
   ATP C10H12N5O13P3 [cytosol] + Choline sulfate [periplasm] + H2O [cytosol] -> ADP C10H12N5O10P2 [cytosol] + Choline sulfate [cytosol] + H+ [cytosol] + Phosphate [cytosol]
   Genes: (PP_0075 and PP_0076) or (PP_0868 and PP_0869 and PP_0870) or (PP_0868 and PP_0870 and PP_0871)

3. D lysine transport via ABC system  periplasm
   ATP C10H12N5O13P3 [cytosol] + H2O [cytosol] + D-Lysine [periplasm] -> ADP C10H12N5O10P2 [cytosol] + H+ [cytosol] + D-Lysine [cytosol] + Phosphate [cytosol]
   Genes: (PP_0280 and PP_0281 and PP_0282 and PP_0283) or (PP_3593 and PP_3594 and PP_3595 and PP_3597) or (PP_4483 and PP_4484 and PP_4485 and PP_4486)

4. Glycine betaine transport via ABC system  periplasm
   ATP C10H12N5O13P3 [cytosol] + N,N-Dimethylglycine [periplasm] + H2O [cytosol] -> ADP C10H12N5O10P2 [cytosol] + N,N-Dimethylglycine [cytosol] + H+ [cytosol] + Phosphate [cytosol]
   Genes: PP_0294 and PP_0295 and PP_0296

5. L ectoine transport via ABC system  periplasm
   ATP C10H12N5O13P3 [cytosol] + L Ectoine [periplasm] + H2O [cytosol] -> ADP C10H12N5O10P2 [cytosol] + L Ectoine [cytosol] + H+ [cytosol] + Phosphate [cytosol]
   Genes: PP_4425 and PP_4426 and PP_4427 and PP_4428

6. L Glycinylglutamine  Gly Gln  transport via ABC system  periplasm
   ATP C10H12N5O13P3 [cytosol] + L glycinylglutamine [periplasm] + H2O [cytosol] -> ADP C10H12N5O10P2 [cytosol] + L glycinylglutamine [cytosol] + H+ [cytosol] + Phosphate [cytosol]
   Genes: (PP_0878 and PP_0879 and PP_0880 and PP_0881 and PP_0882) or (PP_0878 and PP_0879 and PP_0880 and PP_0881 and PP_0884) or (PP_0878 and PP_0879 and PP_0880 and PP_0881 and PP_0885)

7. L Glycinylglutamate  Gly Glu  transport via ABC system  periplasm
   ATP C10H12N5O13P3 [cytosol] + L glycinylglutamate [periplasm] + H2O [cytosol] -> ADP C10H12N5O10P2 [cytosol] + L glycinylglutamate [cytosol] + H+ [cytosol] + Phosphate [cytosol]
   Genes: (PP_0878 and PP_0879 and PP_0880 and PP_0881 and PP_0882) or (PP_0878 and PP_0879 and PP_0880 and PP_0881 and PP_0884) or (PP_0878 and PP_0879 and PP_0880 and PP_0881 and PP_0885)

8. L Glycinilglycine  Gly Gly  transport via ABC system  periplasm
   ATP C10H12N5O13P3 [cytosol] + Glycylglycine C4H8N2O3 [periplasm] + H2O [cytosol] -> ADP C10H12N5O10P2 [cytosol] + Glycylglycine C4H8N2O3 [cytosol] + H+ [cytosol] + Phosphate [cytosol]
   Genes: (PP_0878 and PP_0879 and PP_0880 and PP_0881 and PP_0882) or (PP_0878 and PP_0879 and PP_0880 and PP_0881 and PP_0884) or (PP_0878 and PP_0879 and PP_0880 and PP_0881 and PP_0885)

9. L Glycinylmethionine  Gly Met  transport via ABC system  periplasm
   ATP C10H12N5O13P3 [cytosol] + L Glycinylmethionine [periplasm] + H2O [cytosol] -> ADP C10H12N5O10P2 [cytosol] + L Glycinylmethionine [cytosol] + H+ [cytosol] + Phosphate [cytosol]
   Genes: (PP_0878 and PP_0879 and PP_0880 and PP_0881 and PP_0882) or (PP_0878 and PP_0879 and PP_0880 and PP_0881 and PP_0884) or (PP_0878 and PP_0879 and PP_0880 and PP_0881 and PP_0885)

10. L Glycinilphenylalanin  Gly Phe  transport via ABC system  periplasm
   ATP C10H12N5O13P3 [cytosol] + Glycylphenylalanine [periplasm] + H2O [cytosol] -> ADP C10H12N5O10P2 [cytosol] + Glycylphenylalanine [cytosol] + H+ [cytosol] + Phosphate [cytosol]
   Genes: (PP_0878 and PP_0879 and PP_0880 and PP_0881 and PP_0882) or (PP_0878 and PP_0879 and PP_0880 and PP_0881 and PP_0884) or (PP_0878 and PP_0879 and PP_0880 and PP_0881 and PP_0885)

11. L Glycinylserine  Gly Ser  transport via ABC system  periplasm
   ATP C10H12N5O13P3 [cytosol] + L glycinylserine [periplasm] + H2O [cytosol] -> ADP C10H12N5O10P2 [cytosol] + L glycinylserine [cytosol] + H+ [cytosol] + Phosphate [cytosol]
   Genes: (PP_0878 and PP_0879 and PP_0880 and PP_0881 and PP_0882) or (PP_0878 and PP_0879 and PP_0880 and PP_0881 and PP_0884) or (PP_0878 and PP_0879 and PP_0880 and PP_0881 and PP_0885)

12. L Histidinylglycine  His Gly  transport via ABC system  periplasm
   ATP C10H12N5O13P3 [cytosol] + H2O [cytosol] + L histidinylglycine [periplasm] -> ADP C10H12N5O10P2 [cytosol] + H+ [cytosol] + L histidinylglycine [cytosol] + Phosphate [cytosol]
   Genes: (PP_0878 and PP_0879 and PP_0880 and PP_0881 and PP_0882) or (PP_0878 and PP_0879 and PP_0880 and PP_0881 and PP_0884) or (PP_0878 and PP_0879 and PP_0880 and PP_0881 and PP_0885)

13. L Histidinylhistidine  His His  transport via ABC system  periplasm
   ATP C10H12N5O13P3 [cytosol] + H2O [cytosol] + L histidinylhistidine [periplasm] -> ADP C10H12N5O10P2 [cytosol] + H+ [cytosol] + L histidinylhistidine [cytosol] + Phosphate [cytosol]
   Genes: (PP_0878 and PP_0879 and PP_0880 and PP_0881 and PP_0882) or (PP_0878 and PP_0879 and PP_0880 and PP_0881 and PP_0884) or (PP_0878 and PP_0879 and PP_0880 and PP_0881 and PP_0885)

14. L leucylleucine  leuleu  transport via ABC system  periplasm
   ATP C10H12N5O13P3 [cytosol] + H2O [cytosol] + Leucylleucine [periplasm] -> ADP C10H12N5O10P2 [cytosol] + H+ [cytosol] + Leucylleucine [cytosol] + Phosphate [cytosol]
   Genes: (PP_0878 and PP_0879 and PP_0880 and PP_0881 and PP_0882) or (PP_0878 and PP_0879 and PP_0880 and PP_0881 and PP_0884) or (PP_0878 and PP_0879 and PP_0880 and PP_0881 and PP_0885)

15. Phenylacetaldehyde transport via ABC system  periplasm
   ATP C10H12N5O13P3 [cytosol] + H2O [cytosol] + Phenylacetaldehyde [periplasm] -> ADP C10H12N5O10P2 [cytosol] + H+ [cytosol] + Phenylacetaldehyde [cytosol] + Phosphate [cytosol]
   Genes: PP_3466 or (PP_2673 and PP_2676)

16. Phenylethylethanol abc transporter
   ATP C10H12N5O13P3 [cytosol] + H2O [cytosol] + Phenylethyl alcohol [periplasm] -> ADP C10H12N5O10P2 [cytosol] + H+ [cytosol] + Phenylethyl alcohol [cytosol] + Phosphate [cytosol]
   Genes: PP_2673 and PP_2676

17. Phenyl ethylamine transport via ABC system  periplasm
   ATP C10H12N5O13P3 [cytosol] + H2O [cytosol] + Phenethylamine [periplasm] -> ADP C10H12N5O10P2 [cytosol] + H+ [cytosol] + Phenethylamine [cytosol] + Phosphate [cytosol]
   Genes: PP_3466

18. Phosphate transport via ABC system  uptake  periplasm
   ATP C10H12N5O13P3 [cytosol] + H2O [cytosol] + Diphosphate [periplasm] -> ADP C10H12N5O10P2 [cytosol] + H+ [cytosol] + Phosphate [cytosol] + Diphosphate [cytosol]
   Genes: (PP_2656 and PP_2657 and PP_2658 and PP_2659) or (PP_5326 and PP_5327 and PP_5328 and PP_5329)

19. D amino valeric acid transport via ABC system  periplasm
   5-Aminopentanoate [periplasm] + ATP C10H12N5O13P3 [cytosol] + H2O [cytosol] -> 5-Aminopentanoate [cytosol] + ADP C10H12N5O10P2 [cytosol] + H+ [cytosol] + Phosphate [cytosol]
   Genes: PP_1137 and PP_1138 and PP_1139 and PP_1140 and PP_1141

20. L Alaninylglutamate  LalaLglu  transport via ABC system  periplasm
   L-alanine-L-glutamate [periplasm] + ATP C10H12N5O13P3 [cytosol] + H2O [cytosol] -> L-alanine-L-glutamate [cytosol] + ADP C10H12N5O10P2 [cytosol] + H+ [cytosol] + Phosphate [cytosol]
   Genes: (PP_0878 and PP_0879 and PP_0880 and PP_0881 and PP_0882) or (PP_0878 and PP_0879 and PP_0880 and PP_0881 and PP_0884) or (PP_0878 and PP_0879 and PP_0880 and PP_0881 and PP_0885)

21. L Alaninylhistidine  Ala His  transport via ABC system  periplasm
   L alaninylhistidine [periplasm] + ATP C10H12N5O13P3 [cytosol] + H2O [cytosol] -> ADP C10H12N5O10P2 [cytosol] + L alaninylhistidine [cytosol] + H+ [cytosol] + Phosphate [cytosol]
   Genes: (PP_0878 and PP_0879 and PP_0880 and PP_0881 and PP_0882) or (PP_0878 and PP_0879 and PP_0880 and PP_0881 and PP_0884) or (PP_0878 and PP_0879 and PP_0880 and PP_0881 and PP_0885)

22. L Alaninylleucine  Ala Leu  transport via ABC system  periplasm
   L alaninylleucine [periplasm] + ATP C10H12N5O13P3 [cytosol] + H2O [cytosol] -> ADP C10H12N5O10P2 [cytosol] + L alaninylleucine [cytosol] + H+ [cytosol] + Phosphate [cytosol]
   Genes: (PP_0878 and PP_0879 and PP_0880 and PP_0881 and PP_0882) or (PP_0878 and PP_0879 and PP_0880 and PP_0881 and PP_0884) or (PP_0878 and PP_0879 and PP_0880 and PP_0881 and PP_0885)

23. L Alaninylthreonine  Ala thr  transport via ABC system  periplasm
   L alaninylthreonine [periplasm] + ATP C10H12N5O13P3 [cytosol] + H2O [cytosol] -> ADP C10H12N5O10P2 [cytosol] + L alaninylthreonine [cytosol] + H+ [cytosol] + Phosphate [cytosol]
   Genes: (PP_0878 and PP_0879 and PP_0880 and PP_0881 and PP_0882) or (PP_0878 and PP_0879 and PP_0880 and PP_0881 and PP_0884) or (PP_0878 and PP_0879 and PP_0880 and PP_0881 and PP_0885)

24. L Alaninyltryptophan  Ala Trp  transport via ABC system  periplasm
   L alaninyltryptophan [periplasm] + ATP C10H12N5O13P3 [cytosol] + H2O [cytosol] -> ADP C10H12N5O10P2 [cytosol] + L alaninyltryptophan [cytosol] + H+ [cytosol] + Phosphate [cytosol]
   Genes: (PP_0878 and PP_0879 and PP_0880 and PP_0881 and PP_0882) or (PP_0878 and PP_0879 and PP_0880 and PP_0881 and PP_0884) or (PP_0878 and PP_0879 and PP_0880 and PP_0881 and PP_0885)

25. Beta alanyl L alanine transport via ABC system  periplasm
   ATP C10H12N5O13P3 [cytosol] + Beta alanylL alanine [periplasm] + H2O [cytosol] -> ADP C10H12N5O10P2 [cytosol] + Beta alanylL alanine [cytosol] + H+ [cytosol] + Phosphate [cytosol]
   Genes: (PP_0878 and PP_0879 and PP_0880 and PP_0881 and PP_0882) or (PP_0878 and PP_0879 and PP_0880 and PP_0881 and PP_0884) or (PP_0878 and PP_0879 and PP_0880 and PP_0881 and PP_0885)

26. Beta alanyl beta alanine transport via ABC system  periplasm
   ATP C10H12N5O13P3 [cytosol] + Beta alanyl beta alanine [periplasm] + H2O [cytosol] -> ADP C10H12N5O10P2 [cytosol] + Beta alanyl beta alanine [cytosol] + H+ [cytosol] + Phosphate [cytosol]
   Genes: (PP_0878 and PP_0879 and PP_0880 and PP_0881 and PP_0882) or (PP_0878 and PP_0879 and PP_0880 and PP_0881 and PP_0884) or (PP_0878 and PP_0879 and PP_0880 and PP_0881 and PP_0885)

27. Beta alanyl L glycine transport via ABC system  periplasm
   ATP C10H12N5O13P3 [cytosol] + Beta alanylL glycine [periplasm] + H2O [cytosol] -> ADP C10H12N5O10P2 [cytosol] + Beta alanylL glycine [cytosol] + H+ [cytosol] + Phosphate [cytosol]
   Genes: (PP_0878 and PP_0879 and PP_0880 and PP_0881 and PP_0882) or (PP_0878 and PP_0879 and PP_0880 and PP_0881 and PP_0884) or (PP_0878 and PP_0879 and PP_0880 and PP_0881 and PP_0885)

28. Beta alanyl L leucine transport via ABC system  periplasm
   ATP C10H12N5O13P3 [cytosol] + Beta alanylL leucine [periplasm] + H2O [cytosol] -> ADP C10H12N5O10P2 [cytosol] + Beta alanylL leucine [cytosol] + H+ [cytosol] + Phosphate [cytosol]
   Genes: (PP_0878 and PP_0879 and PP_0880 and PP_0881 and PP_0882) or (PP_0878 and PP_0879 and PP_0880 and PP_0881 and PP_0884) or (PP_0878 and PP_0879 and PP_0880 and PP_0881 and PP_0885)

29. Beta alanyl L alanine transport via ABC system  periplasm
   ATP C10H12N5O13P3 [cytosol] + Beta Alaninamide [periplasm] + H2O [cytosol] -> ADP C10H12N5O10P2 [cytosol] + Beta Alaninamide [cytosol] + H+ [cytosol] + Phosphate [cytosol]
   Genes: (PP_0878 and PP_0879 and PP_0880 and PP_0881 and PP_0882) or (PP_0878 and PP_0879 and PP_0880 and PP_0881 and PP_0884) or (PP_0878 and PP_0879 and PP_0880 and PP_0881 and PP_0885)

30. D valine transport via ABC system  periplasm
   ATP C10H12N5O13P3 [cytosol] + H2O [cytosol] + D Valine [periplasm] -> ADP C10H12N5O10P2 [cytosol] + H+ [cytosol] + Phosphate [cytosol] + D Valine [cytosol]
   Genes: PP_4863 and PP_4864 and PP_4865 and PP_4866 and PP_4867

31. GABA transport via ABC system  periplasm
   4-Aminobutanoate [periplasm] + ATP C10H12N5O13P3 [cytosol] + H2O [cytosol] -> 4-Aminobutanoate [cytosol] + ADP C10H12N5O10P2 [cytosol] + H+ [cytosol] + Phosphate [cytosol]
   Genes: PP_3814 and PP_3815 and PP_3816 and PP_3817

32. Cis 4 Hydroxy D proline transport via ABC system
   Cis 4 Hydroxy D proline [periplasm] + ATP C10H12N5O13P3 [cytosol] + H2O [cytosol] -> Cis 4 Hydroxy D proline [cytosol] + ADP C10H12N5O10P2 [cytosol] + H+ [cytosol] + Phosphate [cytosol]
   Genes: PP_1259

33. Trans 4 Hydroxy D proline transport via ABC system
   Trans 4 Hydroxy L proline C5H9NO3 [periplasm] + ATP C10H12N5O13P3 [cytosol] + H2O [cytosol] -> Trans 4 Hydroxy L proline C5H9NO3 [cytosol] + ADP C10H12N5O10P2 [cytosol] + H+ [cytosol] + Phosphate [cytosol]
   Genes: PP_1259

Subsystem: Transport, ABC system